One subsystem of AGORA2 Clostridiaceae nov ERR2221146, a genome-scale metabolic model of Clostridiaceae nov ERR2221146, version 2.01: 13 reactions and 8 genes.

1. 1-deoxy-D-xylulose 5-phosphate synthase, EC 4.1.3.37
   Glyceraldehyde 3-phosphate + proton + Pyruvate → Carbon dioxide + 1-deoxy-D-xylulose 5-phosphate  (cytosol)
   Genes: ERR2221146.contigs.RAST.CDS.3460 or ERR2221146.contigs.RAST.CDS.511

2. 1-deoxy-D-xylulose reductoisomerase, reversible, EC 1.1.1.267
   1-deoxy-D-xylulose 5-phosphate + proton + Nicotinamide adenine dinucleotide phosphate - reduced ⇌ 2-C-methyl-D-erythritol 4-phosphate + Nicotinamide adenine dinucleotide phosphate  (cytosol)
   Genes: ERR2221146.contigs.RAST.CDS.3868

3. 2-C-methyl-D-erythritol 4-phosphate cytidylyltransferase, EC 2.7.7.60
   2-C-methyl-D-erythritol 4-phosphate + CTP + proton → 4-(cytidine 5-diphospho)-2-C-methyl-D-erythritol + Diphosphate  (cytosol)
   Genes: ERR2221146.contigs.RAST.CDS.988

4. 4-(cytidine 5-diphospho)-2-C-methyl-D-erythritol kinase, EC 2.7.1.148
   4-(cytidine 5-diphospho)-2-C-methyl-D-erythritol + ATP → 2-phospho-4-(cytidine 5-diphospho)-2-C-methyl-D-erythritol + ADP + proton  (cytosol)
   Genes: ERR2221146.contigs.RAST.CDS.698

5. 2-C-methyl-D-erythritol 2,4-cyclodiphosphate synthase, EC 4.6.1.12
   2-phospho-4-(cytidine 5-diphospho)-2-C-methyl-D-erythritol → 2-C-methyl-D-erythritol 2,4-cyclodiphosphate + CMP  (cytosol)
   Genes: ERR2221146.contigs.RAST.CDS.3656

6. 2C-methyl-D-erythritol 2,4 cyclodiphosphate dehydratase, EC 1.17.7.1
   2-C-methyl-D-erythritol 2,4-cyclodiphosphate + Nicotinamide adenine dinucleotide - reduced → 1-hydroxy-2-methyl-2-(E)-butenyl 4-diphosphate + Water + Nicotinamide adenine dinucleotide  (cytosol)
   Genes: ERR2221146.contigs.RAST.CDS.3866

7. 1-hydroxy-2-methyl-2-(E)-butenyl 4-diphosphate reductase (dmpp), EC 1.17.1.2
   1-hydroxy-2-methyl-2-(E)-butenyl 4-diphosphate + proton + Nicotinamide adenine dinucleotide - reduced → Dimethylallyl diphosphate + Water + Nicotinamide adenine dinucleotide  (cytosol)
   Genes: ERR2221146.contigs.RAST.CDS.603

8. 4-hydroxy-3-methylbut-2-enyl diphosphate reductase (NADP), reversible, EC 1.17.1.2
   1-hydroxy-2-methyl-2-(E)-butenyl 4-diphosphate + proton + Nicotinamide adenine dinucleotide phosphate - reduced ⇌ Dimethylallyl diphosphate + Water + Nicotinamide adenine dinucleotide phosphate  (cytosol)
   Genes: ERR2221146.contigs.RAST.CDS.603

9. 1-hydroxy-2-methyl-2-(E)-butenyl 4-diphosphate reductase (ipdp), EC 1.17.1.2
   1-hydroxy-2-methyl-2-(E)-butenyl 4-diphosphate + proton + Nicotinamide adenine dinucleotide - reduced → Water + Isopentenyl diphosphate + Nicotinamide adenine dinucleotide  (cytosol)
   Genes: ERR2221146.contigs.RAST.CDS.603

10. all-trans-Heptaprenyltransferase, EC 2.5.1.90
   all-trans-Heptaprenyl diphosphate + Isopentenyl diphosphate → all-trans-Octaprenyl diphosphate + Diphosphate  (cytosol)

11. trans-hexaprenyltranstransferase, EC 2.5.1.30
   all-trans-Hexaprenyl diphosphate + Isopentenyl diphosphate → all-trans-Heptaprenyl diphosphate + Diphosphate  (cytosol)

12. Hexaprenyl-pyrophosphate-synthase, EC 2.5.1.83
   Farnesyl diphosphate + 3 Isopentenyl diphosphate → all-trans-Hexaprenyl diphosphate + 3 Diphosphate  (cytosol)

13. isopentenyl-diphosphateNAD(P)+ oxidoreductase, EC 1.17.1.2
   1-hydroxy-2-methyl-2-(E)-butenyl 4-diphosphate + proton + Nicotinamide adenine dinucleotide phosphate - reduced → Water + Isopentenyl diphosphate + Nicotinamide adenine dinucleotide phosphate  (cytosol)
   Genes: ERR2221146.contigs.RAST.CDS.603

Subsystem: Terpenoid backbone biosynthesis